reduced_model_S7 (LewisLabUCSD/iCHO3K): FATTY ACID METABOLISM (part 1 of 7)
Organism: an organism or community that the file does not name
1270 reactions and 128 genes.

- (s)-3-hydroxydecanoyl-coa <=> h2o + trans-dec-2-enoyl-coa in the mitochondrion. 3-hydroxyacyl-CoA dehydratase (n-C10:0), encoded by Ehhadh or Echs1.
- NADP+ + decanoyl-coa (n-c10:0coa) <=> H+ + NADPH + trans-dec-2-enoyl-coa in the mitochondrion. Trans-Dec-2-Enoyl Coenzyme A Reductase, encoded by Pecr or Mecr.
- h2o + 2-trans-7-cis-decadienoyl-coa <=> (S)-3-hydroxy-(7Z)-decanoyl-CoA in the mitochondrion. 3-hydroxyacyl-CoA dehydratase (n-3,C10:2), encoded by Hadha.
- NAD+ + (S)-3-hydroxy-(7Z)-decanoyl-CoA => H+ + NADH + (S)-3-oxo-(7Z)-decanoyl-CoA in the mitochondrion. 3-hydroxyacyl-CoA dehydrogenase (n-3,C10:2), encoded by Hadha.
- CoA + (S)-3-oxo-(7Z)-decanoyl-CoA => acetyl-coa + 5-octenoyl coenzyme a in the mitochondrion. acetyl-CoA C-acyltransferase (n-3,C10:2), encoded by Acaa2 or Hadhb.
- CoA + 3-oxomyrist-7-enoyl coenzyme a <=> acetyl-coa + (5z)-dodecenoyl-coa in the mitochondrion. acetyl-CoA C-acyltransferase (n-7,C14:1), encoded by Acaa2 or Hadhb.
- CoA + 3-ketopalmitoleoyl-CoA <=> acetyl-coa + cis-7-tetradecenoyl-CoA in the mitochondrion. acetyl-CoA C-acyltransferase (n-9,C18:1), encoded by Acaa2 or Hadhb.
- acetyl-coa + 4z,7z,10z-hexadecatrienoyl coenzyme a <=> CoA + 3-oxo-(6Z,9Z,12Z,15Z)-ocatadecatetraenoyl-CoA in the mitochondrion. Acetyl Coenzyme A C-Acyltransferase, encoded by Acaa2.
- CoA + 3-oxo-(6Z,9Z,12Z,15Z)-ocatadecatetraenoyl-CoA => acetyl-coa + 4z,7z,10z-hexadecatrienoyl coenzyme a in the mitochondrion. acetyl-CoA C-acyltransferase (n-6,C18:3), encoded by Acaa2 or Hadhb or Acaa2.
- FAD + 4z,7z,10z-hexadecatrienoyl coenzyme a => FADH2 + (2Z,4Z,7Z,10Z)-hexadecatetraenoyl-CoA in the mitochondrion. acyl-CoA dehydrogenase (n-6,C16:3), encoded by Acadl or Acadvl or Acad9.
- H+ + NADPH + (2Z,4Z,7Z,10Z)-hexadecatetraenoyl-CoA <=> NADP+ + 3z,7z,10z-hexadecatrienoyl coenzyme a in the mitochondrion. 2,4 Dienoyl-CoA reductase (n-6,C16:3), encoded by Decr1.
- trans,cis,cis-2,7,10-hexadecatrienoyl-coa <=> 3z,7z,10z-hexadecatrienoyl coenzyme a in the mitochondrion. Dodecenoyl-CoA isomerase (n-6,C16:3), encoded by Eci2 or Eci1.
- H+ + NADPH + (2E,4Z,7Z,10Z)-hexadecatetraenoyl-CoA <=> NADP+ + 3z,7z,10z-hexadecatrienoyl coenzyme a in the mitochondrion. 2, 4-Dienoyl Coenzyme A Reductase (NADPH), encoded by Decr1 or Decr2.
- H+ + NADPH + (2Z,4Z,7Z,10Z)-hexadecatetraenoyl-CoA => NADP+ + 3,7,10-hexadecatrienoyl coenzyme a in the mitochondrion. Fatty Acid Beta Oxidation (C16:4->C16:3), Mitochondrial, encoded by Decr1.
- 3,7,10-hexadecatrienoyl coenzyme a => 2,7,10-hexadecatrienoyl coenzyme a in the mitochondrion. Isomerization (C16:3), Mitochondrial, encoded by Eci1.
- h2o + CoA + NAD+ + 2,7,10-hexadecatrienoyl coenzyme a => acetyl-coa + H+ + NADH + cis,cis-myristo-5,8-dienoyl coenzyme a in the mitochondrion. Fatty Acid Beta Oxidation (C16:3->C14:2), Mitochondrial, encoded by Hadha and Hadhb.
- CoA + 3-oxo-cis-8-tetradecenoyl coenzyme a <=> acetyl-coa + cis-6-dodecenoyl coenzyme a in the mitochondrion. Acetyl Coenzyme A C-Acyltransferase, encoded by Acaa2 or Hadhb or Scp2.
- o2 + cis-6-dodecenoyl coenzyme a => hydrogen peroxide + (2-trans,6-cis)-dodeca-2,6-dienoyl-CoA in the mitochondrion. Acyl Coenzyme A Oxidase, encoded by Acox1.
- (2-trans,6-cis)-dodeca-2,6-dienoyl-CoA <=> cis,cis-3,6-dodecadienoyl coenzyme a in the mitochondrion. Dodecenoyl-CoA isomerase (n-6,C14:2), encoded by Eci2 or Eci1.
- cis,cis-3,6-dodecadienoyl coenzyme a => 2,6-dodecadienoyl coenzyme a in the mitochondrion. Isomerization (C12:2), Mitochondrial, encoded by Eci1.
- h2o + CoA + NAD+ + 2,6-dodecadienoyl coenzyme a => acetyl-coa + H+ + NADH + 4-cis-decenoyl-coa (c10:1 fatty acyl-coa, derived from c18:2) in the mitochondrion. Fatty Acid Beta Oxidation (C12:2->C10:1), Mitochondrial, encoded by (Echs1 or Hadh) and Hadha and (Acaa2 or Hadhb).
- CoA + 3-oxo-4(r),8-dimethyl-nonanoyl-coa <=> acetyl-coa + 2(r),6-dimethyl-heptanoyl coenzyme a in the mitochondrion. Acetyl Coenzyme A C-Acyltransferase, encoded by Acaa2 or Hadhb or Scp2.
- 2(s),6-dimethyl-heptanoyl coenzyme a <=> 2(r),6-dimethyl-heptanoyl coenzyme a in the mitochondrion. Alpha-Methylacyl Coenzyme A Racemase, encoded by LOC100758278.
- CoA + 3-oxo-4-methyl-pentanoyl coenzyme a <=> acetyl-coa + isobutyryl-coa in the mitochondrion. Acetyl Coenzyme A C-Acyltransferase, encoded by Acaa2 or Hadhb or Scp2.
- h2o + CoA + NAD+ + NADPH + FAD + 4-cis-decenoyl-coa (c10:1 fatty acyl-coa, derived from c18:2) => acetyl-coa + NADH + NADP+ + FADH2 + octanoyl-coa (n-c8:0coa) in the mitochondrion. Beta oxidation of fatty acid, encoded by Acadm or Acadl or (Acadvl and Hadha and Hadhb and Decr1 and Eci1) or LOC100773350 or Eci2.
- H+ + NADPH + (2e)-octenoyl coenzyme a <=> NADP+ + octanoyl-coa (n-c8:0coa) in the mitochondrion. Trans-2-enoyl-CoA reductase (NADPH) (C8:0) (EC 1.3.1.38, 1.3.1.8), encoded by Mecr.
- h2o + octanoyl-coa (n-c8:0coa) => CoA + H+ + octanoate (n-c8:0) in the mitochondrion. mitochondrial acyl-CoA thioesterase (C8:0), encoded by Acot7 or Them4 or Acot13.
- CoA + atp c10h12n5o13p3 + octanoate (n-c8:0) => amp c10h12n5o7p + diphosphate + octanoyl-coa (n-c8:0coa) in the mitochondrion. fatty-acid--CoA ligase (n-C8:0), mitochondrial, encoded by LOC100767739 or LOC100767354 or Acsm3 or Acsf2.
- FAD + octanoyl-coa (n-c8:0coa) => FADH2 + (2e)-octenoyl coenzyme a in the mitochondrion. acyl-CoA dehydrogenase (n-C8:0), encoded by Acadm or Acadl.
- NADP+ + octanoyl-coa (n-c8:0coa) <=> H+ + NADPH + (2e)-octenoyl coenzyme a in the mitochondrion. Trans-Oct-2-Enoyl Coenzyme A Reductase, encoded by Pecr or Mecr.
- h2o + (2e)-octenoyl coenzyme a <=> (s)-3-hydroxyoctanoyl-coa in the mitochondrion. 3-hydroxyacyl-CoA dehydratase (n-C8:0), encoded by Hadha.
- NAD+ + (s)-3-hydroxyoctanoyl-coa => H+ + NADH + 3-oxo-octanoyl coenzyme a in the mitochondrion. 3-hydroxyacyl-CoA dehydrogenase (n-C8:0), encoded by Hadha or Ehhadh or Hadh or Hsd17b10 or Hadhb.
- CoA + 3-oxo-octanoyl coenzyme a => acetyl-coa + hexanoyl-coa (n-c6:0coa) in the mitochondrion. acetyl-CoA C-acyltransferase (n-C8:0), encoded by Acaa2 or Hadhb or Scp2.
- hexanoyl-coa (n-c6:0coa) [mitochondrion] => hexanoyl coenzyme a (n-c6:0coenzyme a) [cytosol]. Transport of Hexanoyl Coenzyme A (N-C6:0CoA) from Mitochondria into Cytosol, encoded by Dbi.
- hexanoyl coenzyme a (n-c6:0coenzyme a) + l-carnitine <=> CoA + hexanoyl carnitine in the cytosol. Production of Hexanoylcarnitine, encoded by Cpt1a or Cpt1b or Cpt1c.
- FAD + hexanoyl-coa (n-c6:0coa) => FADH2 + trans-hex-2-enoyl-coa in the mitochondrion. acyl-CoA dehydrogenase (n-C6:0), encoded by Acads or Acadm or Acadsb or Acadl.
- h2o + trans-hex-2-enoyl-coa <=> (S)-3-Hydroxyhexanoyl-CoA in the mitochondrion. 3-hydroxyacyl-CoA dehydratase (n-C6:0), encoded by Hadha.
- NAD+ + (S)-3-Hydroxyhexanoyl-CoA => H+ + NADH + 3-oxohexanoyl-coa in the mitochondrion. 3-hydroxyacyl-CoA dehydrogenase (n-C6:0), encoded by Hadha or Ehhadh or Hadh or Hsd17b10 or Hadhb.
- CoA + 3-oxohexanoyl-coa => acetyl-coa + butanoyl-coa in the mitochondrion. acetyl-CoA C-acyltransferase (n-C6:0), encoded by Acaa2 or Hadhb or Scp2.
- trans-hex-2-enoyl-coa <=> 3-hexenoyl coenzyme a in the mitochondrion. Dodecenoyl-CoA isomerase (n-3,C8:1), encoded by Eci2 or Eci1.
- h2o + CoA + NAD+ + 3-hexenoyl coenzyme a => acetyl-coa + H+ + NADH + butanoyl-coa in the mitochondrion. Beta oxidation of fatty acid, encoded by (Eci1 or LOC100773350 or Eci2) and Hadha and Hadhb.
- H+ + NADPH + trans-hex-2-enoyl-coa <=> NADP+ + hexanoyl-coa (n-c6:0coa) in the mitochondrion. Trans-Hex-2-Enoyl Coenzyme A Reductase, encoded by Pecr or Mecr.
- FAD + 4-cis-decenoyl-coa (c10:1 fatty acyl-coa, derived from c18:2) => FADH2 + 2-trans-4-cis-decadienoyl-coa in the mitochondrion. acyl-CoA dehydrogenase (n-6,C10:1), encoded by Acadl or Acadvl or Acad9.
- H+ + NADPH + 2-trans-4-cis-decadienoyl-coa <=> NADP+ + trans-3-decenoyl-CoA in the mitochondrion. 2,4 Dienoyl-CoA reductase (n-6,C10:1), encoded by Decr1.
- h2o + CoA + NAD+ + trans-3-decenoyl-CoA => acetyl-coa + H+ + NADH + octanoyl-coa (n-c8:0coa) in the mitochondrion. Beta oxidation fatty acid, encoded by (Eci1 or LOC100773350 or Eci2) and Hadha and Hadhb.
- H+ + NADH + 2-trans-4-cis-decadienoyl-coa => NAD+ + trans-3-decenoyl-CoA in the mitochondrion. 2, 4-Dienoyl Coenzyme A Reductase (NADPH), encoded by Decr1 or Decr2.
- 2 H+ + FAD + cis,cis-3,6-dodecadienoyl coenzyme a => FADH2 + (2-trans,6-cis)-dodeca-2,6-dienoyl-CoA in the mitochondrion. Dodecenoyl Coenzyme A Isomerase, encoded by Ech1 or Eci1 or Eci2.
- h2o + (2-trans,6-cis)-dodeca-2,6-dienoyl-CoA <=> (3s)-3-hydroxydodec-cis-6-enoyl-coa in the mitochondrion. 3-hydroxyacyl-CoA dehydratase (n-6,C12:2), encoded by Hadha.
- NAD+ + (3s)-3-hydroxydodec-cis-6-enoyl-coa => H+ + NADH + 3-oxolaur-6-cis-enoyl-coa in the mitochondrion. 3-hydroxyacyl-CoA dehydrogenase (n-6,C12:1), encoded by Hadha or Hadh.
- CoA + 3-oxolaur-6-cis-enoyl-coa => acetyl-coa + trans4decenoyl coenzyme a in the mitochondrion. acetyl-CoA C-acyltransferase (n-6,C12:1), encoded by Acaa2 or Hadhb.
- FAD + trans4decenoyl coenzyme a => FADH2 + cis2trans4decadienoyl coenzyme a in the mitochondrion. acyl-CoA dehydrogenase (n-6,C10:1), encoded by Acadm or Acadl or Acadvl or Acad9.
- H+ + NADH + cis2trans4decadienoyl coenzyme a => NAD+ + trans-3-decenoyl-CoA in the mitochondrion. 3-hydroxyacyl-CoA dehydrogenase (n-6,C10:1), encoded by Hadha or Hadh.
- CoA + 3-oxolaur-6-cis-enoyl-coa => acetyl-coa + 4-cis-decenoyl-coa (c10:1 fatty acyl-coa, derived from c18:2) in the mitochondrion. acetyl-CoA C-acyltransferase (n-6,C12:1), encoded by Acaa2 or Hadhb.
- h2o + CoA + NAD+ + FAD + cis,cis-myristo-5,8-dienoyl coenzyme a => acetyl-coa + H+ + NADH + FADH2 + cis,cis-3,6-dodecadienoyl coenzyme a in the mitochondrion. Fatty Acid Beta Oxidation (C14:2->C12:2), Mitochondrial, encoded by Acadvl and Hadha and Hadhb.
- FAD + cis,cis-myristo-5,8-dienoyl coenzyme a => FADH2 + trans-2-cis,cis-5,8-tetradecatrienoyl coenzyme a in the mitochondrion. acyl-CoA dehydrogenase (n-6,C14:2), encoded by Acadm or Acadl.
- h2o + trans-2-cis,cis-5,8-tetradecatrienoyl coenzyme a <=> 3(s)-hydroxy-5z,8z-tetradecadienoyl coenzyme a in the mitochondrion. 3-hydroxyacyl-CoA dehydratase (n-6,C14:2), encoded by Hadha.
- NAD+ + 3(s)-hydroxy-5z,8z-tetradecadienoyl coenzyme a => H+ + NADH + 3-oxo-cis,cis-5,8-tetradecadienoyl-coa in the mitochondrion. 3-hydroxyacyl-CoA dehydrogenase (n-6,C14:2), encoded by Hadha.
- CoA + 3-oxo-cis,cis-5,8-tetradecadienoyl-coa => acetyl-coa + cis,cis-3,6-dodecadienoyl coenzyme a in the mitochondrion. acetyl-CoA C-acyltransferase (n-6,C14:2), encoded by Acaa2 or Hadhb.
- trans-2-cis,cis-5,8-tetradecatrienoyl coenzyme a <=> (3e,5z,8z)-tetradecatrienoyl coenzyme a in the mitochondrion. Dodecenoyl Coenzyme A Isomerase, encoded by Eci1 or Eci2 or Ehhadh.
- (3e,5z,8z)-tetradecatrienoyl coenzyme a <=> trans-2-cis,cis-4,8-tetradecatrienoyl coenzyme a in the mitochondrion. RE3000M, encoded by Ech1.
- H+ + NADPH + trans-2-cis,cis-4,8-tetradecatrienoyl coenzyme a <=> NADP+ + trans-3-cis-8-tetradecadienoyl coenzyme a in the mitochondrion. 2,4-Dienoyl Coenzyme A Reductase (NADPH), encoded by Decr1.
- trans-2-cis-8-tetradecadienoyl coenzyme a <=> trans-3-cis-8-tetradecadienoyl coenzyme a in the mitochondrion. Dodecenoyl Coenzyme A Isomerase, encoded by Eci1 or Eci2 or Ehhadh.
- o2 + 4z,7z,10z-hexadecatrienoyl coenzyme a => hydrogen peroxide + (2E,4Z,7Z,10Z)-hexadecatetraenoyl-CoA in the mitochondrion. Medium-Chain Acyl Coenzyme A Dehydrogenase, encoded by Acadvl or Acadl or Acadm or Acad9.
- CoA + 3-oxo-(6Z,9Z,12Z,15Z)-ocatadecatetraenoyl-CoA => acetyl-coa + (4Z,7Z,10Z,13Z)-hexadecatetraenoyl-CoA in the mitochondrion. acetyl-CoA C-acyltransferase (n-3,C18:4), encoded by Acaa2 or Hadhb.
- FAD + (4Z,7Z,10Z,13Z)-hexadecatetraenoyl-CoA => FADH2 + (2Z,4Z,7Z,10Z,13Z)-hexadecapentenoyl-CoA in the mitochondrion. acyl-CoA dehydrogenase (n-3,C16:4), encoded by Acadl or Acadvl or Acad9.
- H+ + NADPH + (2Z,4Z,7Z,10Z,13Z)-hexadecapentenoyl-CoA <=> NADP+ + (3Z,7Z,10Z,13Z)-hexadecatetraenoyl-CoA in the mitochondrion. 2,4 Dienoyl-CoA reductase (n-3,C16:4), encoded by Decr1.
- 2,7,10,13-hexadecatetraenoyl coenzyme a <=> (3Z,7Z,10Z,13Z)-hexadecatetraenoyl-CoA in the mitochondrion. Dodecenoyl-CoA isomerase (n-3,C16:4), encoded by Eci2 or Eci1.
- FAD + cis-7-tetradecenoyl-CoA <=> FADH2 + trans,cis-myristo-2,7-dienoyl coenzyme a in the mitochondrion. acyl-CoA dehydrogenase (n-7,C14:1), encoded by Acadm or Acadl or Acadvl or Acad9.
- h2o + trans,cis-myristo-2,7-dienoyl coenzyme a <=> (S)-3-hydroxy-(7Z)-tetradecenoyl-CoA in the mitochondrion. 3-hydroxyacyl-CoA dehydratase (n-7,C14:1), encoded by Hadha.
- NAD+ + (S)-3-hydroxy-(7Z)-tetradecenoyl-CoA <=> H+ + NADH + 3-oxomyrist-7-enoyl coenzyme a in the mitochondrion. 3-hydroxyacyl-CoA dehydrogenase (n-7,C14:1), encoded by Hsd17b10 or Hadha or Hadh.
- (S)-3-hydroxy-(7Z)-tetradecenoyl-CoA [mitochondrion] <=> (S)-3-hydroxy-(7Z)-tetradecenoyl-CoA [cytosol]. Transport of 3-Hydroxytetradecenoyl Coenzyme A from Mitochondria into Cytosol, encoded by Dbi.
- l-carnitine + (S)-3-hydroxy-(7Z)-tetradecenoyl-CoA <=> CoA + 3-hydroxy tetradecenoyl-7-carnitine in the cytosol. Production of 3-Hydroxytetradecenoyl Carnitine, encoded by Cpt1a or Cpt1b or Cpt1c.
- 3-hydroxy tetradecenoyl-7-carnitine [cytosol] => 3-hydroxy tetradecenoyl-7-carnitine [extracellular space]. Excretion of 3-Hydroxy Tetradecenoyl-7-Carnitine, encoded by LOC100755796.
- h2o + CoA + NAD+ + FAD + cis-7-tetradecenoyl-CoA => acetyl-coa + H+ + NADH + FADH2 + (5e)c12:1 fatty acyl-coa, derived from c18:1 in the mitochondrion. Beta oxidation fatty acid, encoded by Acadl and Hadha and Hadhb.
- h2o + CoA + NAD+ + FAD + (5e)c12:1 fatty acyl-coa, derived from c18:1 => acetyl-coa + H+ + NADH + FADH2 + trans-3-decenoyl-CoA in the mitochondrion. Beta oxidation fatty acid, encoded by (Acadm or Acadl or Acadvl) and Hadha and Hadhb.
- FADH2 + (5z)-dodecenoyl-coa <=> FAD + trans,cis-dodeca-2,5-dienoyl coenzyme a in the mitochondrion. acyl-CoA dehydrogenase (n-5,C12:1), encoded by Acadl or Acadvl or Acad9.
- FADH2 + trans,cis-dodeca-2,5-dienoyl coenzyme a <=> FAD + (5z)-dodecenoyl-coa in the mitochondrion. RE2915M, encoded by Acadm or Acadl or Acadsb or Acad11.
- trans-dodec-2-enoyl-coa <=> (5z)-dodecenoyl-coa in the mitochondrion. Dodecenoyl Coenzyme A Isomerase, encoded by Ech1 or Eci1 or Eci2.
- FAD + 5-octenoyl coenzyme a => FADH2 + (2e,5z)-octadienoyl-coa in the mitochondrion. acyl-CoA dehydrogenase (n-3,C8:1), encoded by Acads or Acadm or Acadsb or Acadl.
- h2o + (2e,5z)-octadienoyl-coa <=> 3(S)-hydroxy-(5Z)-Octenoyl-CoA in the mitochondrion. 3-hydroxyacyl-CoA dehydratase (n-3,C8:1), encoded by Hadha.
- NAD+ + 3(S)-hydroxy-(5Z)-Octenoyl-CoA => H+ + NADH + 3-oxo-(5Z)-Octenoyl-CoA in the mitochondrion. 3-hydroxyacyl-CoA dehydrogenase (n-3,C8:1), encoded by Hadha.
- CoA + 3-oxo-(5Z)-Octenoyl-CoA => acetyl-coa + 3-hexenoyl coenzyme a in the mitochondrion. acetyl-CoA C-acyltransferase (n-3,C8:1), encoded by Acaa2 or Hadhb.
- h2o + (2e,6z,9z)-dodecatrienoyl-coa <=> (S)-3-hydroxy-(6Z,9Z)-dodecadienoyl-CoA in the mitochondrion. 3-hydroxyacyl-CoA dehydratase (n-3,C12:3), encoded by Hadha.
- NAD+ + (S)-3-hydroxy-(6Z,9Z)-dodecadienoyl-CoA => H+ + NADH + (S)-3-hydroxy-(6Z,9Z)-dodecadienoyl-CoA in the mitochondrion. 3-hydroxyacyl-CoA dehydrogenase (n-3,C12:3), encoded by Hadha.
- CoA + (S)-3-hydroxy-(6Z,9Z)-dodecadienoyl-CoA => acetyl-coa + (4z,7z)-decadienoyl-coa in the mitochondrion. acetyl-CoA C-acyltransferase (n-3,C12:3), encoded by Acaa2 or Hadhb.
- FAD + (4z,7z)-decadienoyl-coa => FADH2 + 2-trans-4-cis-7-cis-decatrienoyl-coa in the mitochondrion. acyl-CoA dehydrogenase (n-3,C10:2), encoded by Acadl or Acadvl or Acad9.
- H+ + NADPH + 2-trans-4-cis-7-cis-decatrienoyl-coa <=> NADP+ + (3z,7z)-decadienoyl-coa in the mitochondrion. 2,4 Dienoyl-CoA reductase (n-3,C10:2), encoded by Decr1.
- 2-trans-7-cis-decadienoyl-coa <=> (3z,7z)-decadienoyl-coa in the mitochondrion. Dodecenoyl-CoA isomerase (n-3,C10:2), encoded by Eci2 or Eci1.
- h2o + (2Z,6Z,9Z,12Z,15Z)-octadecapentenoyl-CoA <=> (S)-3-hydroxy-(6Z,9Z,12Z,15Z)-ocatadecatetraenoyl-CoA in the peroxisome. 3-hydroxyacyl-CoA dehydratase (n-3,C18:4), encoded by Hsd17b4 or Ehhadh.
- h2o + (2Z,6Z,9Z,12Z)-octadecatetraenoyl-CoA <=> (S)-3-hydroxy-(6Z,9Z,12Z,15Z)-ocatadecatetraenoyl-CoA in the peroxisome. 3-hydroxyacyl-CoA dehydratase (n-6,C18:3), encoded by Hsd17b4 or Ehhadh.
- NAD+ + (S)-3-hydroxy-(6Z,9Z,12Z,15Z)-ocatadecatetraenoyl-CoA => H+ + NADH + 3-oxo-(6Z,9Z,12Z,15Z)-ocatadecatetraenoyl-CoA in the peroxisome. 3-hydroxyacyl-CoA dehydrogenase (n-6,C18:3), encoded by Hsd17b4 or Ehhadh.
- CoA + 3-oxo-(6Z,9Z,12Z,15Z)-ocatadecatetraenoyl-CoA => acetyl-coa + 4z,7z,10z-hexadecatrienoyl coenzyme a in the peroxisome. acetyl-CoA C-acyltransferase (n-6,C18:3), encoded by LOC100754813 or LOC100753943 or Scp2.
- o2 + 4z,7z,10z-hexadecatrienoyl coenzyme a => hydrogen peroxide + (2Z,4Z,7Z,10Z)-hexadecatetraenoyl-CoA in the peroxisome. acyl-CoA oxidase (n-6,C16:3), encoded by Acox1.
- H+ + NADPH + (2Z,4Z,7Z,10Z)-hexadecatetraenoyl-CoA <=> NADP+ + 3z,7z,10z-hexadecatrienoyl coenzyme a in the peroxisome. 2,4 Dienoyl-CoA reductase (n-6,C16:3), encoded by Decr2 or Pecr.
- trans,cis,cis-2,7,10-hexadecatrienoyl-coa <=> 3z,7z,10z-hexadecatrienoyl coenzyme a in the peroxisome. Dodecenoyl-CoA isomerase (n-6,C16:3), encoded by Eci2 or Ehhadh.
- H+ + NADPH + (2Z,4Z,7Z,10Z)-hexadecatetraenoyl-CoA => NADP+ + 3,7,10-hexadecatrienoyl coenzyme a in the peroxisome. Fatty Acid Beta Oxidation (C16:4->C16:3), Peroxisomal, encoded by Decr2.
- 3,7,10-hexadecatrienoyl coenzyme a => 2,7,10-hexadecatrienoyl coenzyme a in the peroxisome. Isomerization (C16:3), Peroxisomal, encoded by Ehhadh or Eci2.
- h2o + CoA + NAD+ + 2,7,10-hexadecatrienoyl coenzyme a => H+ + acetyl-coa + NADH + cis,cis-myristo-5,8-dienoyl coenzyme a in the peroxisome. Fatty Acid Beta Oxidation (C16:3->C14:2), Peroxisomal, encoded by Ehhadh and Hsd17b4 and LOC100754813.
- acetyl-coa + l-carnitine <=> CoA + o acetylcarnitine c9h17no4 in the peroxisome. carnitine O-acetyltransferase, reverse direction, peroxisomal (EC 2.3.1.7), encoded by Crat.
- CoA + 3-ketopalmitoleoyl-CoA <=> acetyl-coa + cis-7-tetradecenoyl-CoA in the peroxisome. Acetyl Coenzyme A C-Acyltransferase, encoded by LOC100754813 or Scp2.
- CoA + 3-oxomyrist-7-enoyl coenzyme a <=> acetyl-coa + (5z)-dodecenoyl-coa in the peroxisome. Acetyl Coenzyme A C-Acyltransferase, encoded by LOC100754813 or Scp2.
- 2 H+ + CoA + (6Z,9Z,12Z,15Z,18Z)-3-oxotetracosapentaenoyl-CoA(4-) <=> acetyl-coa + adrenyl coenzyme a in the peroxisome. Acetyl Coenzyme A C-Acyltransferase, encoded by LOC100754813 or Scp2.
- o2 + H+ + NADH + adrenyl coenzyme a => 2 h2o + NAD+ + docosa-4,7,10,13,16-pentaenoyl coenzyme a in the peroxisome. fatty acyl-CoA desaturase (n-C22:4CoA -> n-C22:5CoA), encoded by Fads2 or Fads3.
- o2 + docosa-4,7,10,13,16-pentaenoyl coenzyme a => hydrogen peroxide + (2Z,4Z,7Z,10Z,13Z,16Z)-docosahexaenoyl-CoA in the peroxisome. acyl-CoA oxidase (n-3,C22:5), encoded by Acox1.
- H+ + NADPH + (2Z,4Z,7Z,10Z,13Z,16Z)-docosahexaenoyl-CoA <=> NADP+ + (3Z,7Z,10Z,13Z,16Z)-docosapentaenoyl-CoA in the peroxisome. 2,4 Dienoyl-CoA reductase (n-3,C22:5), encoded by Decr2 or Pecr.
- 2e,7z,10z,13z,16z-docosapentaenoyl-coa <=> (3Z,7Z,10Z,13Z,16Z)-docosapentaenoyl-CoA in the peroxisome. Dodecenoyl-CoA isomerase (n-3,C22:5), encoded by Eci2 or Ehhadh.
- h2o + adrenyl coenzyme a => H+ + CoA + adrenic acid; 7z,10z,13z,16z-docosatetraenoic acid in the peroxisome. peroxisomal acyl-CoA thioesterase (C22:4) (EC 3.1.2.-), encoded by LOC100761464 or LOC100773433 or Acot11 or Acot13 or Acot9 or Yod1 or Acot6 or LOC100774836.
- CoA + atp c10h12n5o13p3 + adrenic acid; 7z,10z,13z,16z-docosatetraenoic acid => diphosphate + adrenyl coenzyme a + amp c10h12n5o7p in the peroxisome. fatty-acid--CoA ligase (n-C22:4), encoded by Acsl1 or Acsl3 or Slc27a2 or Slc27a2 or Acsl4 or Acsl6 or LOC100772169 or Acsbg2 or Acsl5 or LOC100773414.
- trans-dodec-2-enoyl-coa <=> (5z)-dodecenoyl-coa in the peroxisome. Dodecenoyl Coenzyme A Isomerase, encoded by Ehhadh or Eci1 or Eci2.
- FAD + cis-7-tetradecenoyl-CoA <=> FADH2 + trans,cis-myristo-2,7-dienoyl coenzyme a in the peroxisome. RE2914X, encoded by Acox1 or Acox3.
- h2o + trans,cis-myristo-2,7-dienoyl coenzyme a <=> (S)-3-hydroxy-(7Z)-tetradecenoyl-CoA in the peroxisome. Enoyl Coenzyme A Hydratase, encoded by Ehhadh.
- NAD+ + (S)-3-hydroxy-(7Z)-tetradecenoyl-CoA <=> H+ + NADH + 3-oxomyrist-7-enoyl coenzyme a in the peroxisome. 3-Hydroxyacyl Coenzyme A Dehydrogenase, encoded by Hsd17b4 or Ehhadh.
- o2 + cis,cis-myristo-5,8-dienoyl coenzyme a => hydrogen peroxide + trans-2-cis,cis-5,8-tetradecatrienoyl coenzyme a in the peroxisome. acyl-CoA oxidase (n-6,C14:2), encoded by Acox1.
- h2o + trans-2-cis,cis-5,8-tetradecatrienoyl coenzyme a <=> 3(s)-hydroxy-5z,8z-tetradecadienoyl coenzyme a in the peroxisome. 3-hydroxyacyl-CoA dehydratase (n-6,C14:2), encoded by Hsd17b4 or Ehhadh.
- NAD+ + 3(s)-hydroxy-5z,8z-tetradecadienoyl coenzyme a => H+ + NADH + 3-oxo-cis,cis-5,8-tetradecadienoyl-coa in the peroxisome. 3-hydroxyacyl-CoA dehydrogenase (n-6,C14:2), encoded by Hsd17b4 or Ehhadh.
- CoA + 3-oxo-cis,cis-5,8-tetradecadienoyl-coa => acetyl-coa + cis,cis-3,6-dodecadienoyl coenzyme a in the peroxisome. acetyl-CoA C-acyltransferase (n-6,C14:2), encoded by LOC100754813 or LOC100753943.
- (2-trans,6-cis)-dodeca-2,6-dienoyl-CoA <=> cis,cis-3,6-dodecadienoyl coenzyme a in the peroxisome. Dodecenoyl-CoA isomerase (n-6,C14:2), encoded by Eci2 or Ehhadh.
- cis,cis-3,6-dodecadienoyl coenzyme a => 2,6-dodecadienoyl coenzyme a in the peroxisome. Isomerization (C12:2), Peroxisomal, encoded by Ehhadh or Eci2.
- h2o + CoA + NAD+ + 2,6-dodecadienoyl coenzyme a => H+ + acetyl-coa + NADH + 4-cis-decenoyl-coa (c10:1 fatty acyl-coa, derived from c18:2) in the peroxisome. Fatty Acid Beta Oxidation (C12:2->C10:1), Peroxisomal, encoded by Ehhadh and Hsd17b4 and LOC100754813.
- 4-cis-decenoyl-coa (c10:1 fatty acyl-coa, derived from c18:2) => 2 H+ + 2-trans-4-cis-decadienoyl-coa in the peroxisome. Acyl Coenzyme A Oxidase, encoded by Acox3 or Acox1.
- H+ + NADPH + 2-trans-4-cis-decadienoyl-coa <=> NADP+ + trans-3-decenoyl-CoA in the peroxisome. 2,4 Dienoyl-CoA reductase (n-6,C10:1), encoded by Decr2 or Pecr.
- trans-dec-2-enoyl-coa <=> trans-3-decenoyl-CoA in the peroxisome. Dodecenoyl-CoA isomerase (n-6,C10:1), encoded by Eci2 or Ehhadh.
- o2 + 2 H+ + cis,cis-3,6-dodecadienoyl coenzyme a => hydrogen peroxide + (2-trans,6-cis)-dodeca-2,6-dienoyl-CoA in the peroxisome. Dodecenoyl Coenzyme A Isomerase, encoded by Ehhadh or Eci1 or Eci2.
- h2o + (2-trans,6-cis)-dodeca-2,6-dienoyl-CoA <=> (3s)-3-hydroxydodec-cis-6-enoyl-coa in the peroxisome. 3-hydroxyacyl-CoA dehydratase (n-6,C12:2), encoded by Hsd17b4 or Ehhadh.
- NAD+ + (3s)-3-hydroxydodec-cis-6-enoyl-coa => H+ + NADH + 3-oxolaur-6-cis-enoyl-coa in the peroxisome. 3-hydroxyacyl-CoA dehydrogenase (n-6,C12:1), encoded by Hsd17b4 or Ehhadh.
- CoA + 3-oxolaur-6-cis-enoyl-coa => acetyl-coa + 4-cis-decenoyl-coa (c10:1 fatty acyl-coa, derived from c18:2) in the peroxisome. acetyl-CoA C-acyltransferase (n-6,C12:1), encoded by LOC100754813 or LOC100753943.
- h2o + 2e,7z,10z,13z,16z-docosapentaenoyl-coa <=> 3(s)-hydroxy-cis-15-tetracosaenoyl-coa in the peroxisome. 3-hydroxyacyl-CoA dehydratase (n-6,C22:4), encoded by Hsd17b4 or Ehhadh.
- NAD+ + 3(s)-hydroxy-cis-15-tetracosaenoyl-coa => H+ + NADH + 3-oxo-cis-15-tetracosaenoyl-coa in the peroxisome. 3-hydroxyacyl-CoA dehydrogenase (n-6,C22:4), encoded by Hsd17b4 or Ehhadh.
- CoA + 3-oxo-cis-15-tetracosaenoyl-coa => acetyl-coa + c20:4-coa in the peroxisome. acetyl-CoA C-acyltransferase (n-6,C22:4), encoded by LOC100754813 or LOC100753943.
- o2 + c20:4-coa => hydrogen peroxide + 2-trans-cis,cis,cis,cis-4,8,11,14-eicosapentaenoyl-coa in the peroxisome. acyl-CoA oxidase (n-6,C20:4), encoded by Acox1.
- h2o + 2-trans-cis,cis,cis,cis-4,8,11,14-eicosapentaenoyl-coa <=> (S)-3-hyroxy-(5Z,8Z,11Z,14Z)-eicosatetraenoyl-CoA in the peroxisome. 3-hydroxyacyl-CoA dehydratase (n-6,C20:4), encoded by Hsd17b4 or Ehhadh.
- NAD+ + (S)-3-hyroxy-(5Z,8Z,11Z,14Z)-eicosatetraenoyl-CoA => H+ + NADH + 3-oxo-(5Z,8Z,11Z,14Z)-eicosatetraenoyl-CoA in the peroxisome. 3-hydroxyacyl-CoA dehydrogenase (n-6,C20:4), encoded by Hsd17b4 or Ehhadh.
- CoA + 3-oxo-(5Z,8Z,11Z,14Z)-eicosatetraenoyl-CoA => acetyl-coa + (3Z,6Z,9Z,12Z)-octadecatetraenoyl-CoA in the peroxisome. acetyl-CoA C-acyltransferase (n-6,C20:4), encoded by LOC100754813 or LOC100753943.
- (2Z,6Z,9Z,12Z)-octadecatetraenoyl-CoA <=> (3Z,6Z,9Z,12Z)-octadecatetraenoyl-CoA in the peroxisome. Dodecenoyl-CoA isomerase (n-3,C18:4), encoded by Eci2 or Ehhadh.
- (3Z,6Z,9Z,12Z)-octadecatetraenoyl-CoA => (2Z,6Z,9Z,12Z)-octadecatetraenoyl-CoA in the peroxisome. Isomerization (C18:4), Peroxisomal, encoded by Ehhadh or Eci2.
- o2 + c20:4-coa => hydrogen peroxide + 2-trans-cis,cis,cis,cis-4,8,11,14-eicosapentaenoyl coenzyme a in the peroxisome. Acyl Coenzyme A Oxidase, encoded by Acox3 or Acox1.
- H+ + NADPH + 2-trans-cis,cis,cis,cis-4,8,11,14-eicosapentaenoyl coenzyme a <=> NADP+ + trans-3-cis-8,11,14-eicosatetraenoyl coenzyme a in the peroxisome. 2,4-Dienoyl Coenzyme A Reductase (NADPH), encoded by Decr2.
- (2E,8Z,11Z,14Z)-icosatetraenoyl-CoA(4-) <=> trans-3-cis-8,11,14-eicosatetraenoyl coenzyme a in the peroxisome. Dodecenoyl Coenzyme A Isomerase, encoded by Eci2 or Ehhadh.
- NAD+ => H+ + NADH in the peroxisome. 3-hydroxyacyl-CoA dehydrogenase (n-C26:0), encoded by Hsd17b4 or Ehhadh.
- atp c10h12n5o13p3 + acetyl-coa + bicarbonate => H+ + phosphate + adp c10h12n5o10p2 + malonyl coa c24h33n7o19p3s in the cytosol. acetyl-CoA carboxylase (EC 6.4.1.2), encoded by Acaca and Acacb.
- 3 H+ + 2 NADPH + c20:4-coa + malonyl coa c24h33n7o19p3s => h2o + co2 + 2 NADP+ + CoA + adrenyl coenzyme a in the cytosol. fatty-acyl-CoA elongation (n-C20:4CoA), encoded by (Elovl1 or Elovl2 or Elovl4 or Elovl5) and (Hacd1 or Hacd2 or Hacd3 or Hacd4) and Hsd17b12 and Tecr.
- adrenyl coenzyme a + l-carnitine <=> CoA + Docosa-4,7,10,13,16-pentaenoyl carnitine in the cytosol. carnitine O-palmitoyltransferase, encoded by Cpt1c or Cpt1b or Cpt1a.
- Docosa-4,7,10,13,16-pentaenoyl carnitine [cytosol] => Docosa-4,7,10,13,16-pentaenoyl carnitine [mitochondrion]. transport into the mitochondria (carnitine), encoded by Slc25a20.
- docosa-4,7,10,13,16-pentaenoyl coenzyme a + l-carnitine <=> CoA + Docosa-4,7,10,13,16-pentaenoyl carnitine in the cytosol. carnitine O-palmitoyltransferase, encoded by Cpt1c or Cpt1b or Cpt1a.
- h2o + adrenyl coenzyme a => H+ + CoA + adrenic acid in the cytosol. acyl-CoA thioesterase (C22:4), encoded by Acot7 or Acot11 or Acot13 or LOC100773433.
- atp c10h12n5o13p3 + CoA + adrenic acid => amp c10h12n5o7p + diphosphate + adrenyl coenzyme a in the cytosol. fatty-acid--CoA ligase, encoded by Acsl1 or Acsl3 or Slc27a2 or Slc27a2 or Acsl4 or Acsl6 or LOC100772169 or Acsbg2 or Acsl5 or LOC100773414.
- H+ + adrenyl coenzyme a + malonyl coa c24h33n7o19p3s => co2 + CoA + 3-oxo-tetracosa-9,12,15,18-all-cis-tetraenoyl-coa in the cytosol. Very-Long-Chain 3-Oxoacyl Coenzyme A Synthase, encoded by Elovl5 or Elovl1 or Elovl4 or Elovl3 or Elovl7 or LOC100763438 or Elovl2.
- H+ + NADPH + 3-oxo-tetracosa-9,12,15,18-all-cis-tetraenoyl-coa <=> NADP+ + 3(s)-hydroxy-tetracosa-12,15,18,21-all-cis-tetraenoyl-coa in the cytosol. RE3154, no gene assigned.
- H+ + NADPH + 3-oxo-tetracosa-12,15,18,21-all-cis-tetraenoyl-coa <=> NADP+ + 3(s)-hydroxy-tetracosa-12,15,18,21-all-cis-tetraenoyl-coa in the cytosol. RE3175, no gene assigned.
- 3(s)-hydroxy-tetracosa-12,15,18,21-all-cis-tetraenoyl-coa <=> h2o + trans,cis,cis,cis,cis-2,12,15,18,21-tetracosapentaenoyl-coa in the cytosol. RE3176, no gene assigned.
- H+ + NADPH + trans,cis,cis,cis,cis-2,12,15,18,21-tetracosapentaenoyl-coa <=> NADP+ + all-cis-12,15,18,21-tetracosatetraenoyl-coa in the cytosol. RE3173, no gene assigned.
- atp c10h12n5o13p3 + CoA + 12z,15z,18z,21z-tetracosatetraenoic acid <=> amp c10h12n5o7p + diphosphate + all-cis-12,15,18,21-tetracosatetraenoyl-coa in the cytosol. Long-Chain-Fatty-Acid Coenzyme A Ligase, encoded by Acsl4 or Acsbg1 or Acsl3 or Acsbg2 or Slc27a2 or Acsl1 or Acsl6 or Acsl5.
- h2o + all-cis-12,15,18,21-tetracosatetraenoyl-coa => H+ + CoA + 12z,15z,18z,21z-tetracosatetraenoic acid in the cytosol. Palmitoyl Coenzyme A Hydrolase, encoded by LOC100753222 or LOC100753824 or Acot7 or Baat or LOC100756541 or Them5 or Them4 or LOC100772859 or LOC100773433 or LOC118238884.
- l-carnitine + all-cis-12,15,18,21-tetracosatetraenoyl-coa <=> CoA + 12z,15z,18z,21z-tetracosatetraenoylcarnitine in the cytosol. Carnitine O-Palmitoyltransferase, encoded by Cpt1a or Cpt1c or Cpt1b.
- 3 H+ + 2 NADPH + malonyl coa c24h33n7o19p3s + dodecanoyl-coa (n-c12:0coa) => h2o + co2 + 2 NADP+ + CoA + tetradecanoyl-coa (n-c14:0coa) in the cytosol. Fatty-Acyl Coenzyme A Synthase (N-C14:0CoA) (EC 2.3.1.86), encoded by Fasn or ((Fasn and LOC100763438) and Elovl5 and Elovl2).
- H+ + NADH + o2 + tetradecanoyl-coa (n-c14:0coa) => 2 h2o + NAD+ + tetradecenoyl coenzyme a (n-c14:1) in the cytosol. Desaturation of Myristic Acid to 9-Tetradecenoic Acid, encoded by Fads2.
- h2o + tetradecenoyl coenzyme a (n-c14:1) => H+ + CoA + 9e-tetradecenoic acid (n-c14:1) in the cytosol. Hydrolysis of Fatty Acyl Coenzyme A (14:1), encoded by LOC100761464.
- atp c10h12n5o13p3 + CoA + 9e-tetradecenoic acid (n-c14:1) <=> amp c10h12n5o7p + diphosphate + 9e-tetradecenoyl coenzyme a in the cytosol. Long-Chain-Fatty-Acid Coenzyme A Ligase, encoded by Acsl4 or Acsbg1 or Acsl3 or Acsbg2 or Slc27a2 or Acsl1 or Acsl6 or Acsl5.
- h2o + 9e-tetradecenoyl coenzyme a => H+ + CoA + 9e-tetradecenoic acid (n-c14:1) in the cytosol. Palmitoyl Coenzyme A Hydrolase, encoded by LOC100753222 or LOC100753824 or Acot7 or Baat or LOC100756541 or Them5 or Them4 or LOC100772859 or LOC100773433 or LOC118238884.
- 2 H+ + l-carnitine + 9e-tetradecenoyl coenzyme a <=> CoA + tetradecanoylcarnitine in the cytosol. Carnitine O-Palmitoyltransferase, encoded by Cpt1a or Cpt1c or Cpt1b.
- CoA + tetradecanoylcarnitine <=> l-carnitine + tetradecanoyl-coa (n-c14:0coa) in the cytosol. Carnitine O-Palmitoyltransferase, encoded by Cpt1a or Cpt1c or Cpt1b.
- arachidyl coenzyme a + l-carnitine <=> CoA + arachidyl carnitine in the cytosol. carnitine transferase, encoded by Cpt1c or Cpt1b or Cpt1a.
- arachidyl carnitine [cytosol] => arachidyl carnitine [mitochondrion]. transport into the mitochondria (carnitine), encoded by Slc25a20.
- l-carnitine + dodecanoyl-coa (n-c12:0coa) <=> CoA + Lauroylcarnitine in the cytosol. Production of Dodecanoylcarnitine, encoded by Cpt1a or Cpt1b or Cpt1c.
- CoA + Lauroylcarnitine <=> l-carnitine + dodecanoyl-coa (n-c12:0coa) in the cytosol. Carnitine O-Palmitoyltransferase, encoded by Cpt1a or Cpt1c or Cpt1b.
- l-carnitine + palmitoyl-coa (n-c16:0coa) <=> CoA + L-Palmitoylcarnitine in the cytosol. production of Palmitoylcarnitine (EC 2.3.1.21), encoded by Cpt1c or Cpt1b or Cpt1a.
- L-Palmitoylcarnitine [cytosol] => L-Palmitoylcarnitine [mitochondrion]. C160 transport into the mitochondria, encoded by Slc25a20.
- 2 H+ + l-carnitine + hexadec-2-enoyl-CoA <=> CoA + L-Palmitoylcarnitine in the mitochondrion. Palmitoyl Coenzyme A:L-Carnitine O-Palmitoyltransferase, encoded by Cpt1a or Cpt2.
- l-carnitine + hexadec-2-enoyl-CoA <=> CoA + Hexadecenoyl carnitine in the cytosol. Palmitoyl-CoA:L-carnitine O-palmitoyltransferase Fatty acid metabolism EC:2.3.1.21, encoded by Cpt1c or Cpt1b or Cpt1a.
- Hexadecenoyl carnitine [cytosol] => Hexadecenoyl carnitine [mitochondrion]. C161 transport into the mitochondria, encoded by Slc25a20.
- CoA + Hexadecenoyl carnitine => l-carnitine + hexadec-2-enoyl-CoA in the mitochondrion. transport of Hexadecenoyl-CoA into mitochondrial matrix, encoded by Cpt2.
- CoA + tetradecanoylcarnitine <=> l-carnitine + tetradecanoyl-coa (n-c14:0coa) in the mitochondrion. Carnitine O-Acetyltransferase, encoded by Crat or Cpt2.
- CoA + 11-octadecenoyl carnitine <=> l-carnitine + cis-vaccenoyl CoA in the mitochondrion. Transport of 11-Octadecenoyl Carnitine into the Mitochondrial Matrix, encoded by Cpt2.
- FAD + cis-vaccenoyl CoA => FADH2 + (2E,9Z)-octadecadienoyl-CoA(4-) in the mitochondrion. acyl-CoA dehydrogenase (n-c18:1(n-7)), encoded by Acadm or Acadl or Acadvl or Acad9.
- h2o + (2E,9Z)-octadecadienoyl-CoA(4-) => (s)-3-hydroxy-11-cis-octadecenoyl coenzyme a in the mitochondrion. Enoyl Coenzyme A Hydratase, encoded by Hadha or Echs1.
- NAD+ + (s)-3-hydroxy-11-cis-octadecenoyl coenzyme a => H+ + NADH + (11Z)-3-oxooctadecenoyl-CoA in the mitochondrion. 3-Hydroxyacyl Coenzyme A Dehydrogenase, encoded by Hsd17b10 or Hadha or Hadh.
- CoA + (11Z)-3-oxooctadecenoyl-CoA => acetyl-coa + hexadec-2-enoyl-CoA in the mitochondrion. Acetyl Coenzyme A C-Acyltransferase, encoded by Hadha or Hadhb or Acaa2.
- FAD + hexadec-2-enoyl-CoA <=> FADH2 + trans,cis-hexadeca-2,9-dienoyl coenzyme a in the mitochondrion. acyl-CoA dehydrogenase (n-9,C16:1), encoded by Acadm or Acadl or Acadvl or Acad9.
- h2o + trans,cis-hexadeca-2,9-dienoyl coenzyme a <=> (S)-3-hydroxy-(9Z)-hexadecenoyl-CoA in the mitochondrion. 3-hydroxyacyl-CoA dehydratase (n-9,C16:1), encoded by Echs1 or Hadha or Ehhadh.
- NAD+ + (S)-3-hydroxy-(9Z)-hexadecenoyl-CoA <=> H+ + NADH + 3-ketopalmitoleoyl-CoA in the mitochondrion. 3-hydroxyacyl-CoA dehydrogenase (n-9,C16:1), encoded by Hadha or Ehhadh or Hadh or Hsd17b10 or Hadhb.
- h2o + hexadec-2-enoyl-CoA => CoA + H+ + hexadecenoate (n-c16:1) in the mitochondrion. mitochondrial acyl-CoA thioesterase (C16:1), encoded by Acot7 or Acot9 or Acot13 or Them4 or Them5 or Acot11.
- CoA + atp c10h12n5o13p3 + hexadecenoate (n-c16:1) => amp c10h12n5o7p + diphosphate + hexadec-2-enoyl-CoA in the mitochondrion. Long-Chain-Fatty-Acid- Coenzyme A Ligase, encoded by Acsl3.
- h2o + CoA + NAD+ + hexadec-2-enoyl-CoA => acetyl-coa + H+ + NADH + tetradecanoyl-coa (n-c14:0coa) in the mitochondrion. Beta oxidation fatty acid, encoded by Hadha and Hadhb.
- FAD + tetradecanoyl-coa (n-c14:0coa) => FADH2 + (2e)-tetradecenoyl coenzyme a in the mitochondrion. acyl-CoA dehydrogenase (n-C14:0), encoded by Acadm or Acadl or Acadvl or Acad9.
- h2o + (2e)-tetradecenoyl coenzyme a <=> (s)-3-hydroxytetradecanoyl-coa in the mitochondrion. 3-hydroxyacyl-CoA dehydratase (n-C14:0), encoded by Hadha.
- NAD+ + (s)-3-hydroxytetradecanoyl-coa => H+ + NADH + 3-oxotetradecanoyl-coa in the mitochondrion. 3-hydroxyacyl-CoA dehydrogenase (n-C14:0), encoded by Hadha or Ehhadh or Hadh or Hsd17b10 or Hadhb.
- CoA + 3-oxotetradecanoyl-coa => acetyl-coa + dodecanoyl-coa (n-c12:0coa) in the mitochondrion. acetyl-CoA C-acyltransferase (n-C14:0), encoded by Acaa2 or Hadhb or Scp2.
- FAD + dodecanoyl-coa (n-c12:0coa) => FADH2 + trans-dodec-2-enoyl-coa in the mitochondrion. acyl-CoA dehydrogenase (n-C12:0), encoded by Acadm or Acadl or Acadvl.
- h2o + trans-dodec-2-enoyl-coa <=> (s)-3-hydroxydodecanoyl-coa in the mitochondrion. 3-hydroxyacyl-CoA dehydratase (n-C12:0), encoded by Hadha.
- NAD+ + (s)-3-hydroxydodecanoyl-coa => H+ + NADH + 3-oxododecanoyl-coa in the mitochondrion. 3-hydroxyacyl-CoA dehydrogenase (n-C12:0), encoded by Hadha or Ehhadh or Hadh or Hsd17b10 or Hadhb.